Cofactor and Prosthetic Group Biosynthesis in Bartonella australis AUST/NH1
Subsystem of KBase model GCF_000341355.1, a genome-scale metabolic model of Bartonella australis AUST/NH1. It holds 3 reactions and 4 genes.
The model file names no subsystems; reactions are grouped by the subsystem or pathway that their identifiers have in BiGG, VMH, KEGG or MetaCyc, so a group may be only a fragment of its pathway.

- NADH + H+ + 2-C-methyl-D-erythritol2-4-cyclodiphosphate → H2O + NAD + 1-Hydroxy-2-methyl-2-butenyl 4-diphosphate in the cytosol. 2C-methyl-D-erythritol 2,4 cyclodiphosphate dehydratase, encoded by BANH1_RS06385.
- ATP + L-Tyrosine + L-Cysteine + 1-deoxy-D-xylulose5-phosphate → H2O + CO2 + PPi + AMP + L-Alanine + 2 H+ + 4-Methyl-5--2-phosphoethyl-thiazole + 4-Hydroxy-benzylalcohol in the cytosol. thiazole phosphate synthesis, encoded by BANH1_RS02150 and BANH1_RS03540 and BANH1_RS02155.
- S-Adenosyl-L-methionine + 2-Demethylmenaquinone 8 → S-Adenosyl-homocysteine + H+ + Menaquinone 8 in the cytosol. S-adenosylmethione:2-demethylmenaquinone methyltransferase, no gene assigned.

Genes: BANH1_RS06385, BANH1_RS02150, BANH1_RS03540, BANH1_RS02155